# Integrated stress response (ISR) signaling pathway - Mycobacterium sp. KMS
KEGG pathway mkm04156
Organism: Mycobacterium sp. KMS (Prokaryotes > Bacteria > Actinomycetota > Mycobacterium)
The steps and any description are KEGG's general ones. This genome's genes are matched to them by orthology.
Class: Cellular Processes > Cell growth and death

Genes
- Mkms_R0007: tRNA-Met [K14230]
- Mkms_R0009: tRNA-Met [K14230]
- Mkms_R0028: tRNA-Met [K14230]
- Mkms_0473: chaperone protein DnaK [K04043]
- Mkms_0620: chaperonin GroEL [K04077; EC 5.6.1.7]
- Mkms_1171: chaperonin GroEL [K04077; EC 5.6.1.7]
